Methane metabolism in Lachnospiraceae bacterium JC7
Subsystem of 1165092.0 (lanl/friendlyNets), a genome-scale metabolic model of Lachnospiraceae bacterium JC7. It holds 6 reactions and 6 genes.
The model file names no subsystems; reactions are grouped by the subsystem or pathway that their identifiers have in BiGG, VMH, KEGG or MetaCyc, so a group may be only a fragment of its pathway.

1. cis-(homo)3aconitate hydrolase (rxn10469_c0), EC 4.2.1.114
   cis-(homo)3aconitate + H2O ⇌ (-)threo-iso(homo)3citrate  (cytosol)
   Genes: ETP73612.1

2. methanol:NAD+ oxidoreductase (rxn00430_c0), EC 1.1.1.244
   Methanol + NAD → NADH + Formaldehyde + H+  (cytosol)

3. S-(hydroxymethyl)glutathione synthase (rxn04791_c0), EC 4.4.1.22
   Formaldehyde + GSH ⇌ S-(Hydroxymethyl)glutathione  (cytosol)

4. ATP:D-fructose-6-phosphate 1-phosphotransferase (rxn00545_c0), EC 2.7.1.11
   D-fructose-6-phosphate + ATP → D-fructose-1,6-bisphosphate + ADP + H+  (cytosol)
   Genes: ETP72822.1 or ETP71255.1 or ETP71102.1

5. D-Fructose-1,6-bisphosphate 1-phosphohydrolase (rxn00549_c0), EC 3.1.3.11
   H2O + D-fructose-1,6-bisphosphate → Phosphate + D-fructose-6-phosphate  (cytosol)
   Genes: ETP71992.1

6. D-fructose-1,6-bisphosphate D-glyceraldehyde-3-phosphate-lyase (glycerone-phosphate-forming) (rxn00786_c0), EC 4.1.2.13
   D-fructose-1,6-bisphosphate ⇌ Glycerone-phosphate + Glyceraldehyde3-phosphate  (cytosol)
   Genes: ETP71127.1

Genes: ETP72822.1, ETP71255.1, ETP71102.1, ETP71992.1, ETP71127.1, ETP73612.1